# Cardiolipin Biosynthesis CL(12:0/12:0/23:1(11Z)/25:1(9Z)) (SMP0005314, PW006112)

Organism: Saccharomyces cerevisiae
Category: Metabolic

## Summary
The biosynthesis of cardiolipin (CL) begins in the endoplasmic reticulum. Glycerone phosphate interacts with an NADPH resulting in the release of NADP and glycerol 3-phosphate. Glycerol 3-phosphate reacts with glycerol-3-phosphate O-acyltransferase resulting in the release of 1-acyl-sn-glycerol 3-phosphate (lysophosphatidic acid or LysoPA). The resulting compound reacts with an acyl-CoA via lysophosphatidate acyltransferase, resulting in the release of a phosphatidic acid (PA or 1,2-diacyl-sn-glycerol 3-phosphate). Phosphatidic acid is transported to the mitochondrial outer membrane. Once in, it gets transported into the mitochondrial inner membrane. The phosphatidic acid reacts with cytidine triphosphate through a phosphatidate cytidyltransferase resulting in the release of a CDP-diacylglycerol (CDP-DG). The resulting compound reacts with a glycerol 3-phosphate through a CDP-diacylglycerol-glycerol-3-phosphate 3-phosphatidyltransferase resulting in the release of cytidine monophosphate and phosphatidylglycerophosphate (PGP). PGP reacts with phosphatidylglycerophosphatase GEP4 resulting in the release of phosphatidylglycerol (PG). PG reacts with a CDP-DG through a cardiolipin synthase resulting in the release of CL and cytidine monophosphate. Cardiolipin remodelling begins with the removal of an acyl chain to form 1-monolysocardiolipin (1-MLCL) via the lipase Cld1p. This is followed by the enzyme Taz1p transferring an acyl chain from a phospholipid (e.g. phosphatidylcholine) to reform cardiolipin.

## Steps
1. Hydrogen Ion + Glycerone phosphate + NADPH => NADP + Glycerol 3-phosphate
2. (2E)-Hexadecenoyl-CoA + Glycerol 3-phosphate => Coenzyme A + 1-palmitoylglycerol 3-phosphate; enzyme: Glycerol-3-phosphate O-acyltransferase (GPT2, SCT1)
3. Palmityl-CoA + 1-palmitoylglycerol 3-phosphate => Coenzyme A + PA(12:0/12:0); enzyme: oleoyl-CoA: lysophosphatidate acyltransferase (LOA1, ALE1, TGL4, SLC1, TGL5)
4. Transport: PA(12:0/12:0) [Endoplasmic Reticulum] => PA(12:0/12:0) [Mitochondrial Outer Membrane]; transporter: ERMES COMPLEX (MMM1, MDM12, MDM10, MDM34)
5. Transport: PA(12:0/12:0) [Mitochondrial Outer Membrane] => PA(12:0/12:0) [Inner Membrane]; transporter: Ups1/Mdm35p heterodimer (UPS1, MDM35)
6. Cytidine triphosphate + Hydrogen Ion + PA(12:0/12:0) => CDP-DG(12:0/12:0) + Pyrophosphate; enzyme: Phosphatidate cytidylyltransferase (CDS1, TAM41); EC 2.7.7.41
7. CDP-DG(12:0/12:0) + Glycerol 3-phosphate => Cytidine monophosphate + PGP(12:0/12:0) + Hydrogen Ion; enzyme: CDP-diacylglycerol--glycerol-3-phosphate 3-phosphatidyltransferase (PGS1); EC 2.7.8.5
8. Water + PGP(12:0/12:0) => PG(12:0/12:0) + Phosphate; enzyme: Phosphatidylglycerophosphatase GEP4, mitochondrial (GEP4); EC 3.1.3.27
9. PG(12:0/12:0) + CDP-DG(23:1(11Z)/25:1(9Z)) => Cytidine monophosphate + Hydrogen Ion + CL(12:0/12:0/23:1(11Z)/25:1(9Z)); enzyme: Cardiolipin synthase (CMP-forming) (CRD1); EC 2.7.8.41
10. CL(12:0/12:0/23:1(11Z)/25:1(9Z)) => CL(12:0/12:0/23:1(11Z)/25:1(9Z)) (the change is not specified)
11. CL(12:0/12:0/23:1(11Z)/25:1(9Z)) => 1-MLCL(0:0/16:0/16:0/16:0); enzyme: lipase Cldp1 (CENPK1137D_3078)
12. 1-MLCL(0:0/16:0/16:0/16:0) => 2-MLCL(16:0/16:0/16:0/0:0)
13. 2-MLCL(16:0/16:0/16:0/0:0) => 2-MLCL(16:0/16:0/16:0/0:0) (the change is not specified)
14. 2-MLCL(16:0/16:0/16:0/0:0) => CL(12:0/12:0/23:1(11Z)/25:1(9Z)); enzyme: transacylase Taz1p (CENPK1137D_1833)

## Proteins
Glycerol-3-phosphate O-acyltransferase 2 (GPT2, P36148); Glycerol-3-phosphate O-acyltransferase 1 (SCT1, P32784); acyl-CoA:lyso-phospholipid acyltransferase (ALE1, Q08548); Probable 1-acyl-sn-glycerol-3-phosphate acyltransferase (SLC1, P33333); Lipase 4 (TGL4, P36165); Lysophosphatidic acid:oleoyl-CoA acyltransferase 1 (LOA1, Q06508); Lipase 5 (TGL5, Q12043); CDP-diacylglycerol--glycerol-3-phosphate 3-phosphatidyltransferase (PGS1, P25578); Phosphatidate cytidylyltransferase, mitochondrial (TAM41, P53230); Phosphatidylglycerophosphatase GEP4, mitochondrial (GEP4, P38812); Protein UPS1, mitochondrial (UPS1, Q05776); Mitochondrial distribution and morphology protein 34 (MDM34, P53083); Phosphatidate cytidylyltransferase (CDS1, P38221); Mitochondrial distribution and morphology protein 35 (MDM35, O60200); Maintenance of mitochondrial morphology protein 1 (MMM1, P41800); Mitochondrial distribution and morphology protein 10 (MDM10, P18409); Mitochondrial distribution and morphology protein 12 (MDM12, Q92328); Cardiolipin synthase (CMP-forming) (CRD1, Q07560); lipase Cldp1 (CENPK1137D_3078, N1P9W4); transacylase Taz1p (CENPK1137D_1833, N1NWI7)

## Metabolites
(2E)-Hexadecenoyl-CoA; 1-MLCL(0:0/16:0/16:0/16:0); 1-palmitoylglycerol 3-phosphate; 2-MLCL(16:0/16:0/16:0/0:0); CDP-DG(12:0/12:0); CDP-DG(23:1(11Z)/25:1(9Z)); CL(12:0/12:0/23:1(11Z)/25:1(9Z)); Coenzyme A; Cytidine monophosphate; Cytidine triphosphate; Glycerol 3-phosphate; Glycerone phosphate; Hydrogen Ion; NADP; NADPH; PA(12:0/12:0); PG(12:0/12:0); PGP(12:0/12:0); Palmityl-CoA; Phosphate; Pyrophosphate; Water